# Cardiolipin Biosynthesis CL(i-14:0/16:0/i-16:0/i-19:0) (SMP0315752, PW321417)

Organism: Mus musculus
Category: Metabolite Pathway / Metabolic
Propagated by homology from PW237555

## Description
Cardiolipin (CL) is an important component of the inner mitochondrial membrane where it constitutes about 20% of the total lipid composition. It is essential for the optimal function of numerous enzymes that are involved in mitochondrial energy metabolism (Wikipedia). Cardiolipin biosynthesis occurs mainly in the mitochondria, but there also exists an alternative synthesis route for CDP-diacylglycerol that takes place in the endoplasmic reticulum. This second route may supplement this pathway. All membrane-localized enzymes are coloured dark green in the image. First, dihydroxyacetone phosphate (or glycerone phosphate) from glycolysis is used by the cytosolic enzyme glycerol-3-phosphate dehydrogenase [NAD(+)] to synthesize sn-glycerol 3-phosphate. Second, the mitochondrial outer membrane enzyme glycerol-3-phosphate acyltransferase esterifies an acyl-group to the sn-1 position of sn-glycerol 3-phosphate to form 1-acyl-sn-glycerol 3-phosphate (lysophosphatidic acid or LPA). Third, the enzyme 1-acyl-sn-glycerol-3-phosphate acyltransferase converts LPA into phosphatidic acid (PA or 1,2-diacyl-sn-glycerol 3-phosphate) by esterifying an acyl-group to the sn-2 position of the glycerol backbone. PA is then transferred to the inner mitochondrial membrane to continue cardiolipin synthesis. Fourth, magnesium-dependent phosphatidate cytidylyltransferase catalyzes the conversion of PA into CDP-diacylglycerol. Fifth, CDP-diacylglycerol--glycerol-3-phosphate 3-phosphatidyltransferase synthesizes phosphatidylglycerophosphate (PGP). Sixth, phosphatidylglycerophosphatase and protein-tyrosine phosphatase dephosphorylates PGP to form phosphatidylglycerol (PG). Last, cardiolipin synthase catalyzes the synthesis of cardiolipin by transferring a phosphatidyl group from a second CDP-diacylglycerol to PG. It requires a divalent metal cation cofactor.

## Reactions among these elements
1. Dihydroxyacetone phosphate + NADH => Glycerol 3-phosphate + NAD; enzyme: Glycerol-3-phosphate dehydrogenase [NAD(+)], cytoplasmic (Gpd1)
2. Isotetradecanoyl-CoA + Glycerol 3-phosphate => Coenzyme A + LysoPA(i-14:0/0:0); enzyme: Glycerol-3-phosphate acyltransferase

## Proteins
Glycerol-3-phosphate dehydrogenase [NAD(+)], cytoplasmic (Gpd1, P13707); Glycerol-3-phosphate dehydrogenase [NAD(+)], cytoplasmic (Gpd1, Q5DTS5); 1-Acyl-sn-glycerol-3-phosphate acyltransferase epsilon (Agpat5, Q9D1E8); 1-acyl-sn-glycerol-3-phosphate acyltransferase epsilon (Agpat5, Q8CGN6); Phosphatidate cytidylyltransferase 2 (Cds2, Q99L43); Phosphatidate cytidylyltransferase 2 (Cds2, Q6NSU1); CDP-diacylglycerol--glycerol-3-phosphate 3-phosphatidyltransferase, mitochondrial (Pgs1, Q8BHF7); CDP-diacylglycerol--glycerol-3-phosphate 3-phosphatidyltransferase, mitochondrial (Pgs1, Q8R4R7); Phosphatidylglycerophosphatase and protein-tyrosine phosphatase 1 (Ptpmt1, Q66GT5); Phosphatidylglycerophosphatase and protein-tyrosine phosphatase 1 (Ptpmt1, Q9D622); Glycerol-3-phosphate acyltransferase; Cardiolipin synthase

## Genes in the diagram
Gpam, Crls1

## Metabolites
CDP-DG(i-16:0/i-19:0); Coenzyme A; Cytidine monophosphate; Cytidine triphosphate; Dihydroxyacetone phosphate; Glycerol 3-phosphate; Hydrogen Ion; Isotetradecanoyl-CoA; LysoPA(i-14:0/0:0); NAD; NADH; PG(16:0/16:0); Phosphate; Pyrophosphate; Water

## References
PMID 3027100, PMID 3755721, PMID 3015943, PMID 1721057, PMID 16682971, PMID 16141072